Tyrosine metabolism in Eubacterium limosum KIST612
Subsystem of AGORA 1.03 Eubacterium limosum KIST612, a genome-scale metabolic model of Eubacterium limosum KIST612. It holds 6 reactions and 9 genes.

1. 3, 4-Dihydroxyphenylethyleneglycol:NAD+ Oxidoreductase (34DHOXPEGOX), EC 1.1.1.1
   3,4-Dihydroxymandelaldehyde + H+ + NADH ⇌ 3,4-Dihydroxyphenylethyleneglycol + NAD+  (cytosol)
   Genes: g.3647.peg.2570 or g.3647.peg.2954 or g.3647.peg.1670 or g.3647.peg.4077 or g.3647.peg.860

2. Arogenate dehydrogenase (NAD+) (L_AROND)
   L-Arogenate + NAD+ ⇌ CO2 + NADH + L-tyrosine  (cytosol)
   Genes: 903814.3.peg.125

3. Tyrosine Transaminase (TYRTA), EC 2.6.1.1, 2.6.1.5, 2.6.1.57
   2-Oxoglutarate + L-tyrosine ⇌ 3-(4-hydroxyphenyl)pyruvate + L-glutamate(1-)  (cytosol)
   Genes: 903814.3.peg.336

4. prephenate dehydrogenase (PPND), EC 1.3.1.12
   NAD+ + Prephenate → 3-(4-hydroxyphenyl)pyruvate + CO2 + NADH  (cytosol)
   Genes: 903814.3.peg.125

5. PrephenateNADP+ oxidoreductase(decarboxylating) (PPND2), EC 1.3.1.13
   NADP+ + Prephenate → 3-(4-hydroxyphenyl)pyruvate + CO2 + NADPH  (cytosol)
   Genes: g.3647.peg.961

6. Catechol O-Methyltransferase (RE2124C), EC 2.1.1.27
   S-Adenosyl-L-methionine + tyraminium → N-methyltyraminium + S-Adenosyl-L-homocysteine + H+  (cytosol)
   Genes: g.3647.peg.3179